Mycoplasma_L_sp__MAG_03__testmultiplegenomes_RAST_fbamodel_SEED_model (TheMEMOLab/SalmonMicrobialGenomeAtlas_SMGA): Glycolysis / Gluconeogenesis
Organism: an organism or community that the file does not name
9 reactions and 2 genes.
The model file names no subsystems; reactions are grouped by the subsystem or pathway that their identifiers have in BiGG, VMH, KEGG or MetaCyc, so a group may be only a fragment of its pathway.

1. beta-D-Glucose 6-phosphate ketol-isomerase, EC 5.3.1.9
   beta-D-Glucose 6-phosphate <=> D-fructose-6-phosphate  (cytosol_0)
   Genes: Mycoplasma_L_sp._MAG_03__testmultiplegenomes.RAST.CDS.736

2. D glyceraldehyde 3 phosphate aldose ketose isomerase, EC 5.3.1.1
   Glyceraldehyde3-phosphate <=> Glycerone-phosphate  (cytosol_0)
   Genes: Mycoplasma_L_sp._MAG_03__testmultiplegenomes.RAST.CDS.184

3. D-Glyceraldehyde-3-phosphate:NAD+ oxidoreductase(phosphorylating), EC 1.2.1.12, 1.2.1.59
   Glyceraldehyde3-phosphate + Phosphate + NAD => H+ + NADH + 1,3-Bisphospho-D-glycerate  (cytosol_0)
   Genes: unknown gene

4. ATP:3-phospho-D-glycerate 1-phosphotransferase, EC 2.7.2.3
   1,3-Bisphospho-D-glycerate + ADP => ATP + 3-Phosphoglycerate  (cytosol_0)
   Genes: unknown gene

5. 2-Phospho-D-glycerate 2,3-phosphomutase, EC 5.4.2.1, 5.4.2.11, 5.4.2.12
   3-Phosphoglycerate => 2-Phospho-D-glycerate  (cytosol_0)
   Genes: unknown gene

6. 2 phospho D glycerate hydro lyase phosphoenolpyruvate forming, EC 4.2.1.11
   2-Phospho-D-glycerate => H2O + Phosphoenolpyruvate  (cytosol_0)
   Genes: unknown gene

7. ATP pyruvate 2 O phosphotransferase, EC 2.7.1.40
   Phosphoenolpyruvate + ADP + H+ => ATP + Pyruvate  (cytosol_0)
   Genes: unknown gene

8. alpha-D-Glucose 1-phosphate 1,6-phosphomutase, EC 5.4.2.2, 5.4.2.5
   D-glucose-6-phosphate => Glucose-1-phosphate  (cytosol_0)
   Genes: unknown gene

9. Acetate:CoA ligase (ADP-forming), EC 6.2.1.13
   Acetate + ATP + CoA => Phosphate + Acetyl-CoA + ADP  (cytosol_0)
   Genes: unknown gene